4-oxopentanoate degradation in an organism or community that the file does not name
Subsystem of Cecum.out.p_ctg.gfa.seq.fa.len.linear.fa.bin.852 (ParkinsonLab/ChickenGIT_modeling), a genome-scale metabolic model of an organism or community that the file does not name. It holds 21 reactions and 2 genes.

1. Succinyl-CoA:acetyl-CoA C-acyltransferase (rxn00598_c0), EC 2.3.1.9, 2.3.1.16
   CoA + 3-Oxoadipyl-CoA → Acetyl-CoA + Succinyl-CoA  (cytosol)

2. acetyl-CoA:propanoyl-CoA 2-C-acetyltransferase (rxn00676_c0), EC 2.3.1.9, 2.3.1.16
   Acetyl-CoA + Propionyl-CoA ⇌ CoA + 2-Methylacetoacetyl-CoA  (cytosol)

3. butanoyl-CoA:acetyl-CoA C-butanoyltransferase (rxn00874_c0), EC 2.3.1.9, 2.3.1.16
   Acetyl-CoA + Butyryl-CoA ⇌ CoA + 3-Oxohexanoyl-CoA  (cytosol)

4. Octanoyl-CoA:acetyl-CoA C-acyltransferase (rxn02680_c0), EC 2.3.1.9, 2.3.1.16
   Acetyl-CoA + Octanoyl-CoA ⇌ CoA + 3-Oxodecanoyl-CoA  (cytosol)

5. myristoyl-CoA:acetylCoA C-myristoyltransferase (rxn02804_c0), EC 2.3.1.9, 2.3.1.16
   Acetyl-CoA + Myristoyl-CoA ⇌ CoA + 3-Oxopalmitoyl-CoA  (cytosol)

6. Decanoyl-CoA:acetyl-CoA C-acyltransferase (rxn03243_c0), EC 2.3.1.9, 2.3.1.16
   Acetyl-CoA + Decanoyl-CoA ⇌ CoA + 3-Oxododecanoyl-CoA  (cytosol)

7. Hexanoyl-CoA:acetyl-CoA C-acyltransferase (rxn03248_c0), EC 2.3.1.9, 2.3.1.16
   Acetyl-CoA + Hexanoyl-CoA ⇌ CoA + 3-Oxooctanoyl-CoA  (cytosol)

8. rxn03796 (rxn03796_c0), EC 2.3.1.9, 2.3.1.16
   CoA + Benzoyl acetyl-CoA ⇌ H+ + Acetyl-CoA + Benzoyl-CoA  (cytosol)

9. Acyl-CoA:acetyl-CoA C-acyltransferase (rxn05831_c0), EC 2.3.1.9, 2.3.1.16
   Acetyl-CoA + Acyl-CoA ⇌ CoA + 3-Oxoacyl-CoA  (cytosol)

10. Lauroyl-CoA:acetyl-CoA C-acyltransferase (rxn06510_c0), EC 2.3.1.9, 2.3.1.16
   Acetyl-CoA + Lauroyl-CoA ⇌ CoA + 3-Oxotetradecanoyl-CoA  (cytosol)

11. rxn07681 (rxn07681_c0), EC 2.3.1.9, 2.3.1.16
   Acetyl-CoA + OPC6-CoA ⇌ CoA + 3-Oxo-OPC8-CoA  (cytosol)

12. rxn07685 (rxn07685_c0), EC 2.3.1.9, 2.3.1.16
   Acetyl-CoA + OPC4-CoA ⇌ CoA + 3-Oxo-OPC6-CoA  (cytosol)

13. rxn07689 (rxn07689_c0), EC 2.3.1.9, 2.3.1.16
   Acetyl-CoA + (+)-7-Isojasmonic acid CoA ⇌ CoA + 3-Oxo-OPC4-CoA  (cytosol)

14. rxn07727 (rxn07727_c0), EC 2.3.1.9, 2.3.1.16
   Acetyl-CoA + (4Z,7Z,10Z,13Z,16Z,19Z)-Docosahexaenoyl-CoA ⇌ CoA + (6Z,9Z,12Z,15Z,18Z,21Z)-3-Oxotetracosahexa-6,9,12,15,18,21-enoyl-CoA  (cytosol)

15. rxn07743 (rxn07743_c0), EC 2.3.1.9, 2.3.1.16
   Acetyl-CoA + (4Z,7Z,10Z,13Z,16Z)-Docosapentaenoyl-CoA ⇌ CoA + (6Z,9Z,12Z,15Z,18Z)-3-Oxotetracosapenta-6,9,12,15,18-enoyl-CoA  (cytosol)

16. 7-methyl-3-oxo-6-octenoyl-CoA:acetyl-CoA C-acyltransferase (rxn07880_c0), EC 2.3.1.9, 2.3.1.16
   CoA + 7-Methyl-3-oxo-6-octenoyl-CoA ⇌ Acetyl-CoA + 5-Methylhex-4-enoyl-CoA  (cytosol)

17. 3-methylcrotonyl-CoA:acetyl-CoA C-acyltransferase (rxn07884_c0), EC 2.3.1.9, 2.3.1.16
   CoA + 5-Methyl-3-oxo-4-hexenoyl-CoA ⇌ H+ + Acetyl-CoA + Dimethylacryloyl-CoA  (cytosol)

18. Butanoate:CoA ligase (AMP-forming) (rxn00873_c0), EC 6.2.1.2, 6.2.1.3
   ATP + CoA + Butyrate → H+ + PPi + AMP + Butyryl-CoA  (cytosol)
   Genes: sequence_4_156327_157814

19. acetyl-CoA C-acyltransferase, putative / 3-ketoacyl-CoA thiolase, putative (rxn03288_c0), EC 2.3.1.9, 2.3.1.16
   CoA + 3alpha,7alpha-Dihydroxy-5beta-24-oxocholestanoyl-CoA → Propionyl-CoA + Chenodeoxyglycocholoyl-CoA  (cytosol)

20. (S)-3-Hydroxybutanoyl-CoA:NADP+ oxidoreductase (rxn03861_c0), EC 1.1.1.157
   2 H+ + Acetoacetyl-CoA + NADPH → NADP + 3-Hydroxybutanoyl-CoA  (cytosol)
   Genes: sequence_3_73706_74539

21. 3-ketoacyl-CoA thiolase (rxn08767_c0), EC 2.3.1.9, 2.3.1.16
   CoA + 3-Oxostearoyl-CoA → H+ + Acetyl-CoA + Palmitoyl-CoA  (cytosol)